Tepidimicrobiaceae_MAG_06_testmultiplegenomes (TheMEMOLab/SalmonMicrobialGenomeAtlas_SMGA): Fructose and mannose metabolism
Organism: an organism or community that the file does not name
3 reactions and 3 genes.

1. D-Fructose 1-Phosphate D-Glyceraldehyde-3-Phosphate-Lyase (FBA2), EC 4.1.2.13
   D-Fructose 1-phosphate <-> Dihydroxyacetone phosphate + D-Glyceraldehyde  (cytosol)
   Genes: Tepidimicrobiaceae_MAG_06__testmultiplegenomes.RAST.CDS.1199

2. Phosphomannomutase (PMANM), EC 5.4.2.8
   D-Mannose 1-phosphate <-> D-Mannose 6-phosphate  (cytosol)
   Genes: Tepidimicrobiaceae_MAG_06__testmultiplegenomes.RAST.CDS.413

3. sorbitol-6-phosphate dehydrogenase (SBTPD), EC 1.1.1.140
   NAD+ + D-Sorbitol 6-phosphate <-> D-Fructose 6-phosphate + H+ + NADH  (cytosol)
   Genes: Tepidimicrobiaceae_MAG_06__testmultiplegenomes.RAST.CDS.1246

Genes: Tepidimicrobiaceae_MAG_06__testmultiplegenomes.RAST.CDS.1199, Tepidimicrobiaceae_MAG_06__testmultiplegenomes.RAST.CDS.413, Tepidimicrobiaceae_MAG_06__testmultiplegenomes.RAST.CDS.1246